Reactions with no subsystem in Helicobacter pylori Hp P 41
Subsystem of AGORA2 Helicobacter pylori Hp P 41, a genome-scale metabolic model of Helicobacter pylori Hp P 41, version 2.01. It holds 1 reaction.

reaction | equation | compartment | EC | gene rule | PMID
bio1 | 0.0030965 10-Formyltetrahydrofolate + 0.0030965 2-Demethylmenaquinone 8 + 0.0030965 5-Methyltetrahydrofolate + 0.0030965 acyl carrier protein + 0.025011 Peptidoglycan polymer (n subunits) + 0.0030965 Adenosylcobalamin + 0.42793 L-alanine + 0.0030965 S-Adenosyl-L-methionine + 0.2467 L-arginine + 0.20083 L-asparagine + 0.20083 L-aspartate + 40.1102 ATP + 0.0030965 calcium(2+) + 0.0030965 Chloride + 0.010648 cardiolipin (tetraoctadecanoyl, n-C18:0) + 0.010648 cardiolipin (14-methyl-hexadecanoyl, anteiso-C17) + 0.010648 cardiolipin (15-methyl-hexadecanoyl, iso-C17) + 0.0030965 CoA + 0.0030965 Co2+ + 0.025011 core oligosaccharide lipid A + 0.084104 CTP + 0.0030965 Cu2+ + 0.076147 L-cysteine + 0.019515 dATP + 0.01253 dCTP + 0.01253 dGTP + DNA replication + 0.02504 dTDP-L-rhamnose + 0.019515 dTTP + 0.0030965 FAD + 0.0030965 Fe2+ + 0.0030965 Fe3+ + 0.21909 L-glutamine + 0.21909 L-glutamate + 0.50987 Glycine + 0.0030965 Reduced glutathione + 0.13541 GTP + 35.5403 H2O + 0.079264 L-histidine + 0.2418 L-isoleucine + 0.0030965 potassium + 0.02504 KDO(2)-lipid IV(A) with laurate + 0.37539 L-leucine + 0.28544 L-lysine + 0.1278 L-methionine + 0.0030965 magnesium + 0.0030965 Mn2+ + 0.0030965 Menaquinone 8 + 0.0030965 NAD+ + 0.0030965 NADP+ + 0.010648 phosphatidylethanolamine (dioctadecanoyl, n-C18:0) + 0.010648 Phosphatidylethanolamine (14-methyl-hexadecanoyl, anteiso-C17) + 0.010648 Phosphatidylethanolamine (15-methyl-hexadecanoyl, iso-C17) + 0.010648 Phosphatidylglycerol (dioctadecanoyl, n-C18:0) + 0.010648 Phosphatidylglycerol (14-methyl-hexadecanoyl, anteiso-C17) + 0.010648 Phosphatidylglycerol (15-methyl-hexadecanoyl, iso-C17) + 0.15452 L-phenylalanine + 0.0030965 Protoheme + 0.18435 L-proline + Protein biosynthesis + 0.0030965 Putrescine + 0.0030965 Pyridoxal 5-phosphate + 0.0030965 Ubiquinone-8 + 0.0030965 Riboflavin + RNA transcription + 0.17946 L-serine + 0.0030965 Siroheme + 0.0030965 sulfate + 0.0030965 Spermidine + 0.0030965 5,6,7,8-Tetrahydrofolate + 0.0030965 Thiamine diphosphate + 0.21107 L-threonine + 0.047202 L-tryptophan + 0.12068 L-tyrosine + 0.025011 Undecaprenyl diphosphate + 0.090832 UTP + 0.35223 L-valine + 0.0030965 Zinc -> 0.025011 Peptidoglycan polymer (n-1 subunits) + 40 ADP + 0.0030965 apoprotein + Produced biomass + 0.0030965 Cobinamide + 0.0030965 5,6-Dimethylbenzimidazole + 40 H+ + 39.9969 phosphate + 0.48461 Diphosphate | cytoplasm | - | - | -